One subsystem of blankName (saracardoso/Metabolic_Models), a genome-scale metabolic model of Homo sapiens: 63 reactions and 50 genes.

- ATP + glycerate -> 3-phospho-D-glycerate + ADP + H+ in the cytosol. MAR00457 (EC 2.7.1.31), encoded by GLYCTK. PMID 16753811, 216417, 2537226, 6252205.
- 3-phospho-D-glycerate + NAD+ <-> 3-phosphonooxypyruvate + H+ + NADH in the cytosol. MAR03839 (EC 1.1.1.95), encoded by PHGDH or UBAC2. PMID 14645240.
- 3-phosphonooxypyruvate + glutamate <-> 3-phosphoserine + AKG in the cytosol. MAR03841 (EC 2.6.1.52), encoded by PSAT1. PMID 12633500, 6089514.
- 3-phosphoserine + H2O -> Pi + serine in the cytosol. MAR03843 (EC 3.1.3.3), encoded by VPS29 or PSPH. PMID 4307821.
- serine + THF <-> 5,10-methylene-THF + glycine + H2O in the cytosol. MAR03845 (EC 2.1.2.1), encoded by SHMT1. PMID 10762066, 6821365, 8505317.
- glycine + SAM -> H+ + SAH + sarcosine in the cytosol. MAR03901 (EC 2.1.1.20), encoded by GNMT. PMID 9597750.
- formaldehyde + H+ + NADPH + sarcosine <-> dimethylglycine + H2O + NADP+ in the cytosol. MAR04700 (EC 1.5.8.4), encoded by PDPR or DMGDH.
- arginine + glycine <-> guanidinoacetate + ornithine in the cytosol. MAR04582 (EC 2.1.4.1), encoded by GATM. PMID 15465786, 9148748.
- glycine + hexanoyl-CoA -> CoA + H+ + Hexanoyl-Glycine in the cytosol. Formation of Hexanoyl-Glycine (EC 2.3.1.13), encoded by GLYAT. PMID 500826, 8283379, 22133302, 8725270.
- glycine + Suberyl Coenzyme A -> CoA + H+ + Suberyl-Glycine in the cytosol. Formation of Suberyl-Glycine (EC 2.3.1.13), encoded by GLYAT. PMID 2775902, 947635.
- serine -> H+ + NH3 + pyruvate in the cytosol. MAR03883 (EC 4.3.1.17, 4.3.1.19), encoded by SDS or SDSL or SRR. PMID 4433562.
- pyruvate + serine -> alanine + hydroxypyruvate in the cytosol. MAR04198 (EC 2.6.1.51), encoded by AGXT. PMID 10347152, 6469715.
- H2O + N-acetyl-L-alanine <-> acetate + alanine in the cytosol. MAR04199 (EC 3.5.1.14), encoded by ABHD14A-ACY1 or ACY1. PMID 9518469.
- serine -> dehydroalanine + H2O in the cytosol. MAR04200 (EC 4.3.1.17, 4.3.1.19), encoded by SDS or SDSL or SRR. PMID 4433562.
- dehydroalanine + H2O -> H+ + NH3 + pyruvate in the cytosol. MAR03974 (EC 4.3.1.17, 4.3.1.19), encoded by SDS or SDSL or SRR. PMID 15618015, 4156834.
- ATP + glycerate -> 3-phospho-D-glycerate + ADP + H+ in the mitochondria. MAR00460 (EC 2.7.1.31), encoded by GLYCTK. PMID 16753811, 216417, 2537226, 6252205.
- CoA + H+ + isobutyrylglycine <-> glycine + isobutyryl-CoA in the mitochondria. MAR03750 (EC 2.3.1.13), encoded by GLYAT or GLYATL2 or GLYATL1. PMID 3707752.
- CoA + H+ + isovalerylglycine <-> glycine + isovaleryl-CoA in the mitochondria. MAR03771 (EC 2.3.1.13), encoded by GLYAT or GLYATL2 or GLYATL1. PMID 3707752.
- 3-methylcrotonoylglycine + CoA + H+ <-> 3-methylcrotonyl-CoA + glycine in the mitochondria. MAR03772 (EC 2.3.1.13), encoded by GLYAT or GLYATL2 or GLYATL1. PMID 657530, 11406611.
- 3-methylcrotonyl-CoA + FADH2 <-> FAD + isovaleryl-CoA in the mitochondria. MAR03770 (EC 1.3.8.5), encoded by ACADSB.
- 2-methylbutyryl-CoA + glycine <-> 2-methylbutyrylglycine + CoA + H+ in the mitochondria. MAR03782 (EC 2.3.1.13), encoded by GLYAT or GLYATL2 or GLYATL1. PMID 3707752.
- CoA + L-2-amino-3-oxobutanoic acid <-> acetyl-CoA + glycine in the mitochondria. MAR03847 (EC 2.3.1.29), encoded by GCAT.
- acetyl-CoA + glycine -> CoA + H+ + Acetyl-Glycine in the mitochondria. Acetylation of Glycine, no gene assigned. PMID 24816252.
- acetyl-CoA + threonine -> CoA + H+ + Acetyl-Threonine in the mitochondria. Acetylation of Threonine, no gene assigned. PMID 24816252.
- acetyl-CoA + homoserine -> CoA + H+ + Acetylhomoserine in the mitochondria. Acetylation of Homoserine, no gene assigned. PMID 24816252.
- 2-amino-3-oxoadipate + CoA <-> glycine + succinyl-CoA in the mitochondria. MAR03939 (EC 2.3.1.37), encoded by ALAS1 or ALAS2 or CPNE7. PMID 7592562.
- glycine + H+ + succinyl-CoA -> 5-aminolevulinate + CO2 + CoA in the mitochondria. MAR04742 (EC 2.3.1.37), encoded by ALAS1 or ALAS2 or CPNE7. PMID 7592562.
- 5,10-methylene-THF + glycine + H2O <-> serine + THF in the mitochondria. MAR04792 (EC 2.1.2.1), encoded by SHMT2. PMID 10762066, 6821365, 8505317.
- S-aminomethyldihydrolipoamide + THF -> 5,10-methylene-THF + dihydrolipoamide + H+ + NH3 in the mitochondria. MAR08434 (EC 1.8.1.4, 2.1.2.10), encoded by DLD and GCSH and AMT and GLDC.
- H+ + lipoamide + NADH <-> dihydrolipoamide + NAD+ in the mitochondria. MAR06409 (EC 1.8.1.4, 2.1.2.10), encoded by DLD and GCSH and AMT and GLDC. PMID 2643922.
- S-aminomethyldihydrolipoylprotein + THF -> 5,10-methylene-THF + dihydrolipoylprotein + H+ + NH3 in the mitochondria. MAR08436 (EC 1.8.1.4, 2.1.2.10), encoded by DLD and GCSH and AMT and GLDC.
- H+ + lipoylprotein + NADH <-> dihydrolipoylprotein + NAD+ in the mitochondria. MAR08437 (EC 1.8.1.4, 2.1.2.10), encoded by DLD and GCSH and AMT and GLDC.
- glycine + H+ + lipoamide -> CO2 + S-aminomethyldihydrolipoamide in the mitochondria. MAR08433 (EC 1.8.1.4, 2.1.2.10), encoded by DLD and GCSH and AMT and GLDC.
- glycine + H+ + lipoylprotein -> CO2 + S-aminomethyldihydrolipoylprotein in the mitochondria. MAR08435 (EC 1.4.4.2), encoded by DLD and GCSH and AMT and GLDC.
- glycine + propanoyl-CoA <-> CoA + H+ + Propionyl-Glycine in the mitochondria. Formation of Propionyl-Glycine (EC 2.3.1.13), encoded by GLYAT.
- glycine + tiglyl-CoA <-> CoA + H+ + Tiglyl Glycine in the mitochondria. Formation of Tiglylglycine (EC 2.3.1.13), encoded by GLYAT.
- FADH2 + methacrylyl-CoA <-> FAD + isobutyryl-CoA in the mitochondria. MAR03752 (EC 1.3.8.5), encoded by ACADSB.
- 2-methylbutyryl-CoA + FAD <-> FADH2 + tiglyl-CoA in the mitochondria. MAR03784 (EC 1.3.8.5), encoded by ACADSB.
- H2O + O2 + sarcosine -> formaldehyde + glycine + H2O2 in the peroxisome. MAR03849 (EC 1.5.3.1, 1.5.99.1), encoded by SARDH or PIPOX.
- glycine + H2O + O2 -> glyoxalate + H+ + H2O2 + NH3 in the peroxisome. MAR04789 (EC 1.4.3.3), encoded by DAO.
- alanine + glyoxalate -> glycine + pyruvate in the peroxisome. MAR04791 (EC 2.6.1.44), encoded by AGXT.
- pyruvate + serine -> alanine + hydroxypyruvate in the peroxisome. MAR04467 (EC 2.6.1.51), encoded by AGXT.
- aminoacetone + H2O + O2 -> H+ + H2O2 + methylglyoxal + NH3 in the cytosol. MAR03852 (EC 1.4.3.21), encoded by AOC3.
- H+ + methylglyoxal + NADH -> D-lactaldehyde + NAD+ in the cytosol. MAR03856 (EC 1.1.1.79, 1.1.1.81), encoded by GRHPR.
- H+ + L-2-amino-3-oxobutanoic acid -> aminoacetone + CO2 in the mitochondria. MAR03860, no gene assigned.
- ATP + creatine <-> ADP + creatine-phosphate + H+ in the cytosol. MAR04584 (EC 2.7.3.2), encoded by CKM or CKMT2 or CKB or CKMT1A or CKMT1B.
- choline + NAD+ -> betaine_aldehyde + H+ + NADH in the cytosol. MAR04696 (EC 1.1.99.1), encoded by CHDH.
- betaine_aldehyde + H2O + NAD+ -> betaine + 2 H+ + NADH in the cytosol. MAR04697 (EC 1.2.1.8), encoded by ALDH7A1. PMID 10505788, 7646513.
- betaine + homocysteine -> dimethylglycine + methionine in the cytosol. MAR04699 (EC 2.1.1.5), encoded by BHMT2 or BHMT.
- betaine_aldehyde + H2O + NADP+ -> betaine + 2 H+ + NADPH in the cytosol. MAR04698 (EC 1.2.1.8), encoded by ALDH7A1. PMID 10505788, 7646513.
- alanine + glyoxalate -> glycine + pyruvate in the mitochondria. MAR04788 (EC 2.6.1.44), encoded by AGXT2 or AGXT.
- dimethylglycine + FAD + H2O -> FADH2 + formaldehyde + sarcosine in the mitochondria. MAR08439 (EC 1.5.8.4), encoded by DMGDH.
- choline + FAD -> betaine_aldehyde + FADH2 in the mitochondria. MAR08441 (EC 1.1.99.1), encoded by CHDH.
- betaine_aldehyde + H2O + NAD+ -> betaine + 2 H+ + NADH in the mitochondria. MAR08440 (EC 1.2.1.8), encoded by ALDH7A1.
- ATP + homoserine -> ADP + H+ + O-phospho-L-homoserine in the cytosol. MAR09718 (EC 2.7.1.39), no gene assigned.
- H2O + O-phospho-L-homoserine -> Pi + threonine in the cytosol. MAR09486 (EC 4.2.3.1), encoded by THNSL1.
- threonine -> acetaldehyde + glycine in the cytosol. MAR04284, no gene assigned.
- threonine -> 2-oxobutyrate + H+ + NH3 in the cytosol. MAR04348 (EC 4.3.1.19), encoded by SDS or SDSL.
- 2-oxobutyrate + CoA + NAD+ -> CO2 + NADH + propanoyl-CoA in the cytosol. MAR08442 (EC 1.2.7.2), no gene assigned.
- 6 ATP + 6 glutamate + THF -> 6 ADP + 6 H+ + 6 Pi + THF-hexaglutamate in the cytosol. MAR05392 (EC 6.3.2.17), encoded by FPGS. PMID 16859665, 2645826, 2695555, 7027025, 7142207.
- 6 H2O + THF-hexaglutamate -> 6 glutamate + THF in the cytosol. MAR05393 (EC 3.4.19.9), encoded by GGH. PMID 12909365, 16859665.
- glyoxalate + H+ + NADPH <-> glycolate + NADP+ in the cytosol. MAR07702 (EC 1.1.1.79, 1.1.1.81), encoded by GRHPR.
- glycolate + O2 -> glyoxalate + H2O2 in the cytosol. MAR07703 (EC 1.1.3.15), encoded by HAO1 or HAO2.

Genes: GLYCTK, GLYAT, GLYATL2, GLYATL1, ACADSB, PHGDH, UBAC2, PSAT1, VPS29, PSPH, SHMT1, GCAT, SARDH, PIPOX, AOC3, GRHPR, SDS, SDSL, SRR, GNMT, ALAS1, ALAS2, CPNE7, AGXT, ABHD14A-ACY1, ACY1, GATM, CKM, CKMT2, CKB, CKMT1A, CKMT1B, CHDH, ALDH7A1, BHMT2, BHMT, PDPR, DMGDH, AGXT2, DAO, SHMT2, FPGS, GGH, DLD, GCSH, AMT, GLDC, HAO1, HAO2, THNSL1

Subsystem: Glycine, serine and threonine metabolism